sma_target_model_sco_complete (kaist-sbml/gem): Murein Biosynthesis
Organism: an organism or community that the file does not name
10 reactions and 9 genes.

- H2O + two linked disacharide pentapeptide and tripeptide murein units (uncrosslinked, middle of chain) -> two linked disacharide tetrapeptide and tripeptide murein units (uncrosslinked, middle of chain) + D-Alanine in the cytoplasm. murein D,D-carboxypeptidase (murein5p3p), encoded by SAP1_RS24155 or SAP1_RS17715 or SAP1_RS30560.
- 2 Undecaprenyl-diphospho-N-acetylmuramoyl-(N-acetylglucosamine)-L-ala-D-glu-meso-2,6-diaminopimeloyl-D-ala-D-ala -> two linked disacharide pentapeptide murein units (uncrosslinked, middle of chain) + 2 H+ + 2 Undecaprenyl diphosphate in the cytoplasm. murein polymerizing transglycosylase, encoded by SAP1_RS22510 or SAP1_RS32935 or SAP1_RS15400 or SAP1_RS20975 or SAP1_RS22310.
- two linked disacharide pentapeptide murein units (uncrosslinked, middle of chain) -> D-Alanine + two disacharide linked murein units, pentapeptide crosslinked tetrapeptide (A2pm->D-ala) (middle of chain) in the cytoplasm. murein crosslinking transpeptidase 1A:(A2pm->D-ala), encoded by SAP1_RS22510 or SAP1_RS32935 or SAP1_RS15400 or SAP1_RS28240.
- two disacharide linked murein units, pentapeptide crosslinked tetrapeptide (A2pm->D-ala) (middle of chain) + H2O -> two disacharide linked murein units, tetrapeptide corsslinked tetrapeptide (A2pm->D-ala) (middle of chain) + D-Alanine in the cytoplasm. murein D,D-carboxypeptidase (murein5px4p), encoded by SAP1_RS24155 or SAP1_RS17715 or SAP1_RS30560.
- two linked disacharide pentapeptide murein units (uncrosslinked, middle of chain) -> D-Alanyl-D-alanine + two disacharide linked murein units, pentapeptide corsslinked tripeptide (A2pm->A2pm) (middle of chain) in the cytoplasm. murein crosslinking transpeptidase 1B:(A2pm->A2pm), encoded by SAP1_RS22510 or SAP1_RS32935 or SAP1_RS15400.
- two linked disacharide pentapeptide murein units (uncrosslinked, middle of chain) + H2O -> two linked disacharide pentapeptide and tetrapeptide murein units (uncrosslinked, middle of chain) + D-Alanine in the cytoplasm. murein D,D-carboxypeptidase (murein5p5p), encoded by SAP1_RS24155 or SAP1_RS17715 or SAP1_RS30560.
- two linked disacharide pentapeptide and tetrapeptide murein units (uncrosslinked, middle of chain) + H2O -> two linked disacharide tetrapeptide murein units (uncrosslinked, middle of chain) + D-Alanine in the cytoplasm. murein D,D-carboxypeptidase (murein5p4p), encoded by SAP1_RS24155 or SAP1_RS17715 or SAP1_RS30560.
- two linked disacharide pentapeptide murein units (uncrosslinked, middle of chain) + Undecaprenyl-diphospho-N-acetylmuramoyl-(N-acetylglucosamine)-L-ala-D-glu-meso-2,6-diaminopimeloyl-D-ala-D-ala -> three linked disacharide pentapeptide murein units (uncrosslinked, middle of chain) + H+ + Undecaprenyl diphosphate in the cytoplasm. murein polymerizing transglycosylase 2 (three linked units), encoded by SAP1_RS22510 or SAP1_RS32935 or SAP1_RS15400 or SAP1_RS20975 or SAP1_RS22310.
- three linked disacharide pentapeptide murein units (uncrosslinked, middle of chain) -> 2 D-Alanine + three disacharide linked murein units (pentapeptide crosslinked tetrapeptide (A2pm->D-ala) tetrapeptide corsslinked tetrapeptide (A2pm->D-ala)) (middle of chain) in the cytoplasm. murein crosslinking transpeptidase 1A:(A2pm->D-ala), encoded by SAP1_RS22510 or SAP1_RS32935 or SAP1_RS15400 or SAP1_RS28240.
- H2O + three disacharide linked murein units (pentapeptide crosslinked tetrapeptide (A2pm->D-ala) tetrapeptide corsslinked tetrapeptide (A2pm->D-ala)) (middle of chain) -> D-Alanine + three disacharide linked murein units (tetrapeptide crosslinked tetrapeptide (A2pm->D-ala) & tetrapeptide corsslinked tetrapeptide (A2pm->D-ala)) (middle of chain) in the cytoplasm. murein D,D-carboxypeptidase (murein5px4px4p), encoded by SAP1_RS24155 or SAP1_RS17715 or SAP1_RS30560.

Genes: SAP1_RS22510, SAP1_RS32935, SAP1_RS15400, SAP1_RS28240, SAP1_RS24155, SAP1_RS17715, SAP1_RS30560, SAP1_RS20975, SAP1_RS22310